# Pyruvate metabolism - Acetobacter pasteurianus IFO 3283-32
KEGG pathway apz00620
Organism: Acetobacter pasteurianus IFO 3283-32 (Prokaryotes > Bacteria > Alphaproteobacteria > Acetobacter)
The steps and any description are KEGG's general ones. This genome's genes are matched to them by orthology.
Class: Metabolism > Carbohydrate metabolism

[Pyruvate oxidation, pyruvate => acetyl-CoA (module M00307, complete in this genome)]
(1) Pyruvate + Thiamin diphosphate => 2-(alpha-Hydroxyethyl)thiamine diphosphate. Pyruvate + Thiamin diphosphate <=> 2-(alpha-Hydroxyethyl)thiamine diphosphate + CO2 (R00014, EC 1.2.4.1). Catalysed by pyruvate dehydrogenase E1 component subunit alpha: APA32_12180; pyruvate dehydrogenase E1 component subunit beta: APA32_12170.
(2) 2-(alpha-Hydroxyethyl)thiamine diphosphate + Enzyme N6-(lipoyl)lysine <=> [Dihydrolipoyllysine-residue acetyltransferase] S-acetyldihydrolipoyllysine + Thiamin diphosphate (R03270, EC 1.2.4.1). Catalysed by pyruvate dehydrogenase E1 component subunit alpha: APA32_12180; pyruvate dehydrogenase E1 component subunit beta: APA32_12170.
(3) [Dihydrolipoyllysine-residue acetyltransferase] S-acetyldihydrolipoyllysine <=> Acetyl-CoA + Enzyme N6-(dihydrolipoyl)lysine. Acetyl-CoA + Enzyme N6-(dihydrolipoyl)lysine <=> CoA + [Dihydrolipoyllysine-residue acetyltransferase] S-acetyldihydrolipoyllysine (R02569, EC 2.3.1.12). Catalysed by pyruvate dehydrogenase E2 component (dihydrolipoyllysine-residue acetyltransferase): APA32_05960, APA32_12160.
Alternative to steps 1-3: Pyruvate => Acetyl-CoA. Pyruvate + CoA + NAD+ <=> Acetyl-CoA + CO2 + NADH + H+ (R00209, EC 1.2.1.104). Catalysed by pyruvate dehydrogenase E1 component subunit alpha: APA32_12180; pyruvate dehydrogenase E1 component subunit beta: APA32_12170; dihydrolipoyl dehydrogenase: APA32_07680, APA32_12150; pyruvate dehydrogenase E2 component (dihydrolipoyllysine-residue acetyltransferase): APA32_05960, APA32_12160. Alternatively: 2 Reduced ferredoxin + Acetyl-CoA + CO2 + 2 H+ <=> 2 Oxidized ferredoxin + Pyruvate + CoA (R01196, EC 1.2.7.1). Catalysed by pyruvate-ferredoxin/flavodoxin oxidoreductase: APA32_14730. Alternatively: Pyruvate + CoA + Oxidized flavodoxin <=> Acetyl-CoA + CO2 + Reduced flavodoxin (R10866, EC 1.2.8.1). Catalysed by pyruvate-ferredoxin/flavodoxin oxidoreductase: APA32_14730.
(4) Enzyme N6-(dihydrolipoyl)lysine <=> Enzyme N6-(lipoyl)lysine. Enzyme N6-(dihydrolipoyl)lysine + NAD+ <=> Enzyme N6-(lipoyl)lysine + NADH + H+ (R07618, EC 1.8.1.4). Catalysed by dihydrolipoyl dehydrogenase: APA32_07680, APA32_12150.

[Phosphate acetyltransferase-acetate kinase pathway, acetyl-CoA => acetate (module M00579, complete in this genome)]
(1) Acetyl-CoA <=> Acetyl phosphate. Acetyl-CoA + Orthophosphate <=> CoA + Acetyl phosphate (R00230, EC 2.3.1.8). Catalysed by phosphate acetyltransferase: APA32_14710.
(2) Acetyl phosphate <=> Acetate. ATP + Acetate <=> ADP + Acetyl phosphate (R00315, EC 2.7.2.1). Catalysed by acetate kinase: APA32_14700.

[CAM (Crassulacean acid metabolism), light (module M00169, complete in this genome)]
(1) (S)-Malate <=> Pyruvate + CO2. (S)-Malate + NADP+ <=> Pyruvate + CO2 + NADPH + H+ (R00216, EC 1.1.1.40). Catalysed by malate dehydrogenase (oxaloacetate-decarboxylating)(NADP+): APA32_01110.
(2) Pyruvate <=> Phosphoenolpyruvate. ATP + Pyruvate + Orthophosphate <=> AMP + Phosphoenolpyruvate + Diphosphate (R00206, EC 2.7.9.1). Catalysed by pyruvate, orthophosphate dikinase: APA32_19100.

[Further reactions]
Phosphoenolpyruvate => Oxaloacetate. Orthophosphate + Oxaloacetate <=> H2O + Phosphoenolpyruvate + CO2 (R00345, EC 4.1.1.31). Catalysed by phosphoenolpyruvate carboxylase: APA32_16650.
Phosphoenolpyruvate => Pyruvate. ATP + Pyruvate <=> ADP + Phosphoenolpyruvate (R00200, EC 2.7.1.40). Catalysed by pyruvate kinase: APA32_06160.
Acetate <=> Acetyl adenylate. ATP + Acetate <=> Diphosphate + Acetyl adenylate (R00316, EC 6.2.1.1). Catalysed by acetyl-CoA synthetase: APA32_03620, APA32_07080.
Acetyl adenylate <=> Acetyl-CoA. Acetyl adenylate + CoA <=> AMP + Acetyl-CoA (R00236, EC 6.2.1.1). Catalysed by acetyl-CoA synthetase: APA32_03620, APA32_07080.
Pyruvate => Acetate. Pyruvate + Ubiquinone + H2O <=> Acetate + Ubiquinol + CO2 (R03145, EC 1.2.5.1). Catalysed by pyruvate dehydrogenase (quinone): APA32_20860.
Acetate <=> Acetyl-CoA. Succinyl-CoA + Acetate <=> Acetyl-CoA + Succinate (R10343, EC 2.8.3.18). Catalysed by succinyl-CoA:acetate CoA-transferase: APA32_10710.
Acetyl-CoA => Malonyl-CoA. ATP + Acetyl-CoA + HCO3- <=> ADP + Orthophosphate + Malonyl-CoA (R00742, EC 6.4.1.2). Catalysed by acetyl-CoA carboxylase, biotin carboxylase subunit: APA32_20730, APA32_25210; acetyl-CoA carboxylase carboxyl transferase subunit alpha: APA32_07900; acetyl-CoA carboxylase carboxyl transferase subunit beta: APA32_26080; acetyl-CoA carboxylase biotin carboxyl carrier protein: APA32_20720, APA32_20740, APA32_25200.
Acetyl-CoA <=> Acetate. Acetyl-CoA + Propanoate <=> Acetate + Propanoyl-CoA (R00928, EC 2.8.3.1). Catalysed by propionate CoA-transferase: APA32_05650.
Acetyl-CoA => alpha-Isopropylmalate. alpha-Isopropylmalate + CoA <=> Acetyl-CoA + 3-Methyl-2-oxobutanoic acid + H2O (R01213, EC 2.3.3.13). Catalysed by 2-isopropylmalate synthase: APA32_00770.
Pyruvate <=> (R)-Lactate. (R)-Lactate + Quinone <=> Pyruvate + Hydroquinone (R11591, EC 1.1.5.12). Catalysed by D-lactate dehydrogenase (quinone): APA32_20440.
(R)-Lactate => Pyruvate. (R)-Lactate + 2 Ferricytochrome c <=> Pyruvate + 2 Ferrocytochrome c + 2 H+ (R00197, EC 1.1.2.4). Catalysed by D-lactate dehydrogenase (cytochrome): APA32_21930.
(R)-Lactate <=> Pyruvate. (R)-Lactate + NAD+ <=> Pyruvate + NADH + H+ (R00704, EC 1.1.1.28). Catalysed by D-lactate dehydrogenase (quinone): APA32_20440.
Phosphoenolpyruvate => Pyruvate. Nucleoside triphosphate + Pyruvate <=> NDP + Phosphoenolpyruvate (R02320, EC 2.7.1.40). Catalysed by pyruvate kinase: APA32_06160.
(S)-Malate <=> Fumarate. (S)-Malate <=> Fumarate + H2O (R01082, EC 4.2.1.2). Catalysed by fumarate hydratase, class I: APA32_24940; fumarate hydratase, class II: APA32_14580.
(S)-Malate <=> Oxaloacetate. (S)-Malate + FAD <=> Oxaloacetate + FADH2 (R01257, EC 1.1.5.4). Catalysed by malate dehydrogenase (quinone): APA32_11550.
Ethanol <=> Acetaldehyde. Ethanol + NADP+ <=> Acetaldehyde + NADPH + H+ (R00746, EC 1.1.1.2). Catalysed by alcohol dehydrogenase (NADP+): APA32_15620.
Acetaldehyde <=> Acetate. Acetaldehyde + NAD+ + H2O <=> Acetate + NADH + H+ (R00710, EC 1.2.1.3). Catalysed by aldehyde dehydrogenase (NAD+): APA32_20430.
Ethanol <=> Acetaldehyde. Ethanol + NAD+ <=> Acetaldehyde + NADH + H+ (R00754, EC 1.1.1.1). Catalysed by S-(hydroxymethyl)glutathione dehydrogenase / alcohol dehydrogenase: APA32_12700; alcohol dehydrogenase, propanol-preferring: APA32_00250, APA32_08590.
(R)-S-Lactoylglutathione => (R)-Lactate. (R)-S-Lactoylglutathione + H2O <=> Glutathione + (R)-Lactate (R01736, EC 3.1.2.6). Catalysed by hydroxyacylglutathione hydrolase: APA32_07740, APA32_24160.
Methylglyoxal => Pyruvate. Methylglyoxal + NAD+ + H2O <=> Pyruvate + NADH + H+ (R00203, EC 1.2.1.22). Catalysed by lactaldehyde dehydrogenase / glycolaldehyde dehydrogenase: APA32_04640.
(S)-Lactaldehyde => (S)-Lactate. (S)-Lactaldehyde + NAD+ + H2O <=> (S)-Lactate + NADH + H+ (R01446, EC 1.2.1.22). Catalysed by lactaldehyde dehydrogenase / glycolaldehyde dehydrogenase: APA32_04640.
(R)-S-Lactoylglutathione <=> Methylglyoxal. (R)-S-Lactoylglutathione <=> Glutathione + Methylglyoxal (R02530, EC 4.4.1.5). Catalysed by lactoylglutathione lyase: APA32_06620, APA32_24670.
Ethanol <=> Acetaldehyde. Ethanol + 2 Ferricytochrome c <=> 2 Ferrocytochrome c + Acetaldehyde + 2 H+ (R05198, EC 1.1.2.8). Catalysed by alcohol dehydrogenase (cytochrome c): APA32_22100.
Ethanol => Acetaldehyde. Ethanol + Ubiquinone <=> Acetaldehyde + Ubiquinol (R09479, EC 1.1.5.5). Catalysed by alcohol dehydrogenase (quinone), dehydrogenase subunit: APA32_00870; alcohol dehydrogenase (quinone), cytochrome c subunit: APA32_00860.

[Compounds on the reference map, across all species]
Pyruvate; Acetyl-CoA; Acetate; Oxaloacetate; Succinate; Formate; Thiamin diphosphate; Phosphoenolpyruvate; Malonyl-CoA; Acetaldehyde; Fumarate; (S)-Malate; (S)-Lactate; Acetyl phosphate; (R)-Lactate; Acetoacetyl-CoA; (S)-Lactaldehyde; Ethanol; Methylglyoxal; (R)-Lactaldehyde; (R)-2-Hydroxybutane-1,2,4-tricarboxylate; (R)-2-Ethylmalate; alpha-Isopropylmalate; Acetylenedicarboxylate; (R)-S-Lactoylglutathione; 2-Hydroxyethylenedicarboxylate; 2-(alpha-Hydroxyethyl)thiamine diphosphate; Acetyl adenylate; 2-Propylmalate; Enzyme N6-(lipoyl)lysine; Enzyme N6-(dihydrolipoyl)lysine; [Dihydrolipoyllysine-residue acetyltransferase] S-acetyldihydrolipoyllysine

[Modules complete in this genome]
Phosphate acetyltransferase-acetate kinase pathway, acetyl-CoA => acetate (M00579)
Pyruvate oxidation, pyruvate => acetyl-CoA (M00307)
CAM (Crassulacean acid metabolism), light (M00169)

[Related pathways]
Glycolysis / Gluconeogenesis; Citrate cycle (TCA cycle); Fatty acid biosynthesis; Alanine, aspartate and glutamate metabolism; Glycine, serine and threonine metabolism; Valine, leucine and isoleucine biosynthesis; Lysine biosynthesis; Glyoxylate and dicarboxylate metabolism; Propanoate metabolism; Butanoate metabolism; Nicotinate and nicotinamide metabolism
